One subsystem of 1496.5985.PATRIC.KEGGprot.bhi (csbl/cdifficile_diet_interactions), a genome-scale metabolic model of an organism or community that the file does not name: 3 reactions and 6 genes.
The model file names no subsystems; reactions are grouped by the subsystem or pathway that their identifiers have in BiGG, VMH, KEGG or MetaCyc, so a group may be only a fragment of its pathway.
Gene identifiers with a prefix, such as cdf:CD630_34630, appear to be sequence matches in KEGG and can belong to other species.

1. ALAR, EC 5.1.1.1
   L-Alanine <-> D-Alanine  (cytosol)
   Genes: cdf:CD630_34630 or hsc:HVS_14240

2. D-Alanine:poly(ribitol phosphate) ligase (AMP-forming), EC 6.1.1.13
   D-Alanine + (Ribitol phosphate)n + ATP <-> O-D-Alanyl-poly(ribitol phosphate) + PPi + AMP + H+  (cytosol)
   Genes: cdc:CD196_2695 or cdc:CD196_2697

3. ALAALAr, EC 6.3.2.4
   ATP + 2 D-Alanine -> ADP + Phosphate + H+ + Ala-Ala  (cytosol)
   Genes: cdf:CD630_14080 or mmn:midi_01206

Genes: cdc:CD196_2695, cdc:CD196_2697, cdf:CD630_14080, mmn:midi_01206, cdf:CD630_34630, hsc:HVS_14240

Subsystem: D-Alanine metabolism